Organism: Mus musculus
Category: Metabolic
Propagated by homology from PW023410

Description:
A triglyceride (TG, triacylglycerol, TAG, or triacylglyceride) is an ester derived from glycerol and three fatty acids. Triglycerides are the main constituents of body fat in humans and other animals, as well as vegetable fat. They are also present in the blood to enable the bidirectional transference of adipose fat and blood glucose from the liver, and are a major component of human skin oils. (Wikipedia) De novo biosynthesis of triglycerides is also known as the phosphatidic acid pathway, and it is mainly associated with the liver and adipose tissue. All membrane-localized enzymes are coloured dark green in the image. First, dihydroxyacetone phosphate (or glycerone phosphate) from glycolysis is used by the cytosolic enzyme glycerol-3-phosphate dehydrogenase [NAD(+)] to synthesize sn-glycerol 3-phosphate. Second, the mitochondrial outer membrane enzyme glycerol-3-phosphate acyltransferase esterifies an acyl-group to the sn-1 position of sn-glycerol 3-phosphate to form 1-acyl-sn-glycerol 3-phosphate (lysophosphatidic acid or LPA). The next three steps are localized to the endoplasmic reticulum membrane. The enzyme 1-acyl-sn-glycerol-3-phosphate acyltransferase converts LPA into phosphatidic acid (1,2-diacyl-sn-glycerol 3-phosphate) by esterifying an acyl-group to the sn-2 position of the glycerol backbone. Next, magnesium-dependent phosphatidate phosphatase catalyzes the conversion of phosphatidic acid into diacylglycerol. Last, the enzyme diacylglycerol O-acyltransferase synthesizes triacylglycerol from diacylglycerol and a fatty acyl-CoA.

Proteins:
Glycerol-3-phosphate dehydrogenase [NAD(+)], cytoplasmic (Gpd1, P13707); Glycerol-3-phosphate dehydrogenase [NAD(+)], cytoplasmic (Gpd1, Q5DTS5); Glycerol-3-phosphate acyltransferase; 1-acyl-sn-glycerol-3-phosphate acyltransferase

Genes in the diagram:
Gpam, Agpat1, Lpin1, Dgat1

Metabolites:
Clupanodonoyl-CoA; Coenzyme A; DG(18:1(9Z)/22:5(7Z,10Z,13Z,16Z,19Z)/0:0); Dihydroxyacetone phosphate; Erucoyl-CoA; Glycerol 3-phosphate; Hydrogen Ion; LysoPA(18:1(9Z)/0:0); NAD; NADH; Oleoyl-CoA; PA(18:1(9Z)/22:5(7Z,10Z,13Z,16Z,19Z)); Phosphate; TG(18:1(9Z)/22:5(7Z,10Z,13Z,16Z,19Z)/22:1(13Z)); Water

Reactions among these elements:
1. Dihydroxyacetone phosphate + NADH => Glycerol 3-phosphate + NAD; enzyme: Glycerol-3-phosphate dehydrogenase [NAD(+)], cytoplasmic (Gpd1)
2. Oleoyl-CoA + Glycerol 3-phosphate => Coenzyme A + LysoPA(18:1(9Z)/0:0); enzyme: Glycerol-3-phosphate acyltransferase (Gpam), glycerol-3-phosphate acyltransferase
3. LysoPA(18:1(9Z)/0:0) + Clupanodonoyl-CoA => Coenzyme A + PA(18:1(9Z)/22:5(7Z,10Z,13Z,16Z,19Z)); enzyme: 1-Acyl-sn-glycerol-3-phosphate acyltransferase (Agpat2)
4. PA(18:1(9Z)/22:5(7Z,10Z,13Z,16Z,19Z)) + Water => DG(18:1(9Z)/22:5(7Z,10Z,13Z,16Z,19Z)/0:0) + Phosphate; enzyme: Phosphatidate phosphatase (Lpin1)
5. DG(18:1(9Z)/22:5(7Z,10Z,13Z,16Z,19Z)/0:0) + Erucoyl-CoA => TG(18:1(9Z)/22:5(7Z,10Z,13Z,16Z,19Z)/22:1(13Z)) + Coenzyme A; enzyme: Diacylglycerol O-acyltransferase

Pathway: De Novo Triacylglycerol Biosynthesis TG(18:1(9Z)/22:5(7Z,10Z,13Z,16Z,19Z)/22:1(13Z)) (PW137728)